Folate Metabolism in an organism or community that the file does not name
Subsystem of 149 (SBRG/bigg_models), a genome-scale metabolic model of an organism or community that the file does not name. It holds 9 reactions and 10 genes.

1. Glycolaldehyde dehydrogenase (GCALDD), EC 1.2.1.21
   NAD+ + Glycolaldehyde + H2O => NADH + Glycolate + 2 H+  (cytosol)
   Genes: ECSP_1897

2. Aminomethyltransferase (FOMETRi), EC 2.1.2.10
   5-Formyltetrahydrofolate + H+ => 5,10-Methenyltetrahydrofolate + H2O  (cytosol)
   Genes: ECSP_3878

3. Methenyltetrahydrofolate cyclohydrolase (MTHFC), EC 1.5.1.15, 3.5.4.9
   H2O + 5,10-Methenyltetrahydrofolate <=> 10-Formyltetrahydrofolate + H+  (cytosol)
   Genes: ECSP_0603

4. Formyltetrahydrofolate deformylase (FTHFD), EC 3.5.1.10
   10-Formyltetrahydrofolate + H2O => H+ + Formate + 5,6,7,8-Tetrahydrofolate  (cytosol)
   Genes: ECSP_1624

5. Formate-tetrahydrofolate ligase (FTHFLi), EC 6.3.4.3
   Formate + 5,6,7,8-Tetrahydrofolate + ATP => ADP + Phosphate + 10-Formyltetrahydrofolate  (cytosol)

6. Glycine Cleavage System (GLYCL), EC 1.4.4.2, 1.8.1.4, 2.1.2.10
   5,6,7,8-Tetrahydrofolate + Glycine + NAD+ => CO2 + Ammonium + NADH + 5,10-Methylenetetrahydrofolate  (cytosol)
   Genes: ECSP_3871 and ECSP_3870 and ECSP_3872 and ECSP_0117

7. Methylenetetrahydrofolate dehydrogenase (NADP) (MTHFD), EC 1.5.1.5
   NADP+ + 5,10-Methylenetetrahydrofolate <=> 5,10-Methenyltetrahydrofolate + NADPH  (cytosol)
   Genes: ECSP_0603

8. Tetrahydrofolate aminomethyltransferase (THFAT), EC 2.1.2.10
   5,10-Methenyltetrahydrofolate + H2O => 5-Formyltetrahydrofolate + H+  (cytosol)
   Genes: ECSP_3495

9. 5,10-methylenetetrahydrofolate reductase (NADH) (MTHFR2), EC 1.5.1.20
   NADH + 5,10-Methylenetetrahydrofolate + 2 H+ => 5-Methyltetrahydrofolate + NAD+  (cytosol)
   Genes: ECSP_5011